# Thiamine metabolism - Lacticaseibacillus paracasei subsp. paracasei
KEGG pathway lpap00730
Organism: Lacticaseibacillus paracasei subsp. paracasei (Prokaryotes > Bacteria > Bacilli > Lacticaseibacillus)
Projected from a reference pathway through KEGG orthologs, so not all of it need apply to this organism.
Class: Metabolism > Metabolism of cofactors and vitamins

Thiamine salvage pathway, HMP/HET => TMP (module M00899, complete in this genome):
(1) 5-(2-Hydroxyethyl)-4-methylthiazole => 4-Methyl-5-(2-phosphooxyethyl)thiazole. ATP + 5-(2-Hydroxyethyl)-4-methylthiazole <=> ADP + 4-Methyl-5-(2-phosphooxyethyl)thiazole (R04448, EC 2.7.1.50). Catalysed by hydroxyethylthiazole kinase: LBPC_0303.
(2) New starting compound: 4-Amino-5-hydroxymethyl-2-methylpyrimidine => 4-Amino-2-methyl-5-(phosphooxymethyl)pyrimidine. ATP + 4-Amino-5-hydroxymethyl-2-methylpyrimidine <=> ADP + 4-Amino-2-methyl-5-(phosphooxymethyl)pyrimidine (R03471, EC 2.7.1.49). Catalysed by hydroxymethylpyrimidine/phosphomethylpyrimidine kinase: LBPC_0614, LBPC_0305.
(3) 4-Amino-2-methyl-5-(phosphooxymethyl)pyrimidine => 4-Amino-5-hydroxymethyl-2-methylpyrimidine diphosphate. ATP + 4-Amino-2-methyl-5-(phosphooxymethyl)pyrimidine <=> ADP + 4-Amino-5-hydroxymethyl-2-methylpyrimidine diphosphate (R04509, EC 2.7.4.7). Catalysed by hydroxymethylpyrimidine/phosphomethylpyrimidine kinase: LBPC_0614, LBPC_0305.
(4) 4-Amino-5-hydroxymethyl-2-methylpyrimidine diphosphate + 4-Methyl-5-(2-phosphooxyethyl)thiazole => Thiamin monophosphate. 4-Amino-5-hydroxymethyl-2-methylpyrimidine diphosphate + 4-Methyl-5-(2-phosphooxyethyl)thiazole <=> Diphosphate + Thiamin monophosphate (R03223, EC 2.5.1.3). Catalysed by thiamine-phosphate pyrophosphorylase: LBPC_0304.

Further reactions:
* Adenylyl-[sulfur-carrier protein] => Thiocarboxy-[sulfur-carrier protein]. [Enzyme]-S-sulfanylcysteine + Adenylyl-[sulfur-carrier protein] + Reduced acceptor <=> AMP + Thiocarboxy-[sulfur-carrier protein] + [Enzyme]-cysteine + Acceptor (R07461, EC 2.8.1.4). Catalysed by tRNA uracil 4-sulfurtransferase: LBPC_1181.
* 4-Amino-5-hydroxymethyl-2-methylpyrimidine diphosphate + 2-(2-Carboxy-4-methylthiazol-5-yl)ethyl phosphate => Thiamin monophosphate. 4-Amino-5-hydroxymethyl-2-methylpyrimidine diphosphate + 2-(2-Carboxy-4-methylthiazol-5-yl)ethyl phosphate <=> Thiamin monophosphate + Diphosphate + CO2 (R10712, EC 2.5.1.3). Catalysed by thiamine-phosphate pyrophosphorylase: LBPC_0304.
* Thiamin monophosphate => Thiamine. Thiamin monophosphate + H2O <=> Thiamine + Orthophosphate (R02135, EC 3.1.3.100). Catalysed by ribosome biogenesis GTPase / thiamine phosphate phosphatase: LBPC_1545.
* Thiamine => Thiamin diphosphate. ATP + Thiamine <=> AMP + Thiamin diphosphate (R00619, EC 2.7.6.2). Catalysed by thiamine pyrophosphokinase: LBPC_1543.
* Thiamin diphosphate => Thiamin monophosphate. Thiamin diphosphate + H2O <=> Thiamin monophosphate + Orthophosphate (R00615, EC 3.6.1.-). Catalysed by ribosome biogenesis GTPase / thiamine phosphate phosphatase: LBPC_1545.
* Thiamin diphosphate => Thiamin triphosphate. Thiamin diphosphate + ADP <=> Thiamin triphosphate + AMP (R11319, EC 2.7.4.3). Catalysed by adenylate kinase: LBPC_2446.
* Thiamine => 4-Amino-5-hydroxymethyl-2-methylpyrimidine + 5-(2-Hydroxyethyl)-4-methylthiazole. Thiamine + H2O <=> 4-Amino-5-hydroxymethyl-2-methylpyrimidine + 5-(2-Hydroxyethyl)-4-methylthiazole + H+ (R02133, EC 3.5.99.2). Catalysed by thiaminase (transcriptional activator TenA): LBPC_0301.
* 4-Amino-5-aminomethyl-2-methylpyrimidine => 4-Amino-5-hydroxymethyl-2-methylpyrimidine. 4-Amino-5-aminomethyl-2-methylpyrimidine + H2O <=> 4-Amino-5-hydroxymethyl-2-methylpyrimidine + Ammonia (R09993, EC 3.5.99.2). Catalysed by thiaminase (transcriptional activator TenA): LBPC_0301.
* [Enzyme]-cysteine + L-Cysteine => [Enzyme]-S-sulfanylcysteine. [Enzyme]-cysteine + L-Cysteine <=> [Enzyme]-S-sulfanylcysteine + L-Alanine (R07460, EC 2.8.1.7). Catalysed by cysteine desulfurase: LBPC_1180, LBPC_1221.

Modules complete in this genome:
* Thiamine salvage pathway, HMP/HET => TMP (M00899)
